One subsystem of iJL197 (jclachance/iJL208), a genome-scale metabolic model of an organism or community that the file does not name: 12 reactions and 15 genes.

reaction | equation | compartment | EC | gene rule | PMID
dihydroxyacetone kinase | ATP + Dihydroxyacetone => ADP + Dihydroxyacetone phosphate + H+ | cytosol | 2.7.1.29 | Mfl229 | - Closed in the default model.
fructose-bisphosphate aldolase | D-Fructose 1,6-bisphosphate <=> Dihydroxyacetone phosphate + Glyceraldehyde 3-phosphate | cytosol | 4.1.2.13 | Mfl644 | -
triose-phosphate isomerase | Dihydroxyacetone phosphate <=> Glyceraldehyde 3-phosphate | cytosol | 5.3.1.1 | tpiA [Mfl504] | -
glyceraldehyde-3-phosphate dehydrogenase | Glyceraldehyde 3-phosphate + NAD+ + Phosphate <=> 3-Phospho-D-glyceroyl phosphate + H+ + NADH | cytosol | 1.2.1.12, 1.2.1.59 | Mfl578 | -
phosphoglycerate kinase | 3-Phospho-D-glycerate + ATP <=> 3-Phospho-D-glyceroyl phosphate + ADP | cytosol | 2.7.2.3 | pgk [Mfl577] | -
glyceraldehyde-3-phosphate dehydrogenase (NADP) | Glyceraldehyde 3-phosphate + H2O + NADP+ <=> 3-Phospho-D-glycerate + 2 H+ + NADPH | cytosol | - | putA [Mfl259] | -
phosphoglycerate mutase | D-Glycerate 2-phosphate <=> 3-Phospho-D-glycerate | cytosol | 5.4.2.1, 5.4.2.11, 5.4.2.12 | Mfl502 | -
enolase | D-Glycerate 2-phosphate <=> H2O + Phosphoenolpyruvate | cytosol | 4.2.1.11 | eno [Mfl468] | -
hexokinase (D-glucose:ATP) | ATP + D-Glucose => ADP + D-Glucose 6-phosphate + H+ | cytosol | 2.7.1.1, 2.7.1.2 | Mfl497 | -
glucose-6-phosphate isomerase | D-Glucose 6-phosphate <=> D-Fructose 6-phosphate | cytosol | 5.3.1.9 | pgi [Mfl254] | -
phosphofructokinase | ATP + D-Fructose 6-phosphate => ADP + D-Fructose 1,6-bisphosphate + H+ | cytosol | 2.7.1.11 | pfkA [Mfl174] | -
pyruvate dehydrogenase | CoA + NAD+ + Pyruvate => Acetyl-CoA + CO2 + NADH | cytosol | 1.2.1, 1.2.1.51, 1.2.4.1 | Mfl041 and Mfl042 and (Mfl039 and Mfl040) | -

Subsystem: Glycolysis/Gluconeogenesis